518.0 (lanl/friendlyNets), a genome-scale metabolic model of Bordetella bronchiseptica: subsystems with one or two reactions
The model file names no subsystems; reactions are grouped by the subsystem or pathway that their identifiers have in BiGG, VMH, KEGG or MetaCyc, so a group may be only a fragment of its pathway.

Biosynthesis of siderophore group nonribosomal peptides
1. Isochorismate pyruvate-hydrolase, EC 3.3.2.1
   H2O + Isochorismate -> Pyruvate + 2,3-Dihydroxy-2,3-dihydrobenzoate  (cytosol)
   Genes: QIX99952.1 or QIX98898.1

glycerol-3-phosphate to cytochrome bo oxidase electron transfer
1. sn-glycerol 3-phosphate:ubiquinone-8 oxidoreductase, EC 1.1.5.3, 1.1.99.5
   Glycerol-3-phosphate + Ubiquinone-8 -> Glycerone-phosphate + Ubiquinol-8  (cytosol)
   Genes: QIY02842.1
2. anaerobic glycerol-3-phosphate dehydrogenase, EC 1.1.5.3, 1.1.99.5
   Glycerol-3-phosphate + 2-Demethylmenaquinone 8 -> Glycerone-phosphate + 2-Demethylmenaquinol 8  (cytosol)
   Genes: QIY02842.1

superpathway of (Kdo)2-lipid A biosynthesis
1. D-arabinose-5-phosphate aldose-ketose-isomerase, EC 5.3.1.13
   D-Arabinose5-phosphate <-> D-Ribulose5-phosphate  (cytosol)
   Genes: QIY00405.1

(aminomethyl)phosphonate degradation
1. diphosphate phosphohydrolase, EC 3.6.1.1
   H2O + PPi -> 2 Phosphate + H+  (cytosol)
   Genes: QIX99209.1

Lipid A-core biosynthesis (E. coli K-12)
1. heptosyltransferase I (LPS core synthesis), EC 2.4.-.-
   kdo2-lipid a + ADP-L-glycero-D-manno-heptose + 3 H+ <-> heptosyl-kdo2-lipidA + ADP  (cytosol)
   Genes: QIY01025.1
2. heptosyltransferase II (LPS core synthesis), EC 2.-.-.-
   ADP-L-glycero-D-manno-heptose + heptosyl-kdo2-lipidA <-> heptosyl-heptosyl-kdo2-lipidA + ADP  (cytosol)
   Genes: QIX99432.1

2-deoxy-D-glucose 6-phosphate degradation
1. 2-deoxy-D-gluconate 3-dehydrogenase, EC 1.1.1.125
   2-Deoxy-D-gluconate + NAD <-> 3-Dehydro-2-deoxy-D-gluconate + NADH + H+  (cytosol)
   Genes: QIY02245.1

Inositol phosphate metabolism
1. 1D-myo-Inositol 1-phosphate phosphohydrolase, EC 3.1.3.25
   Inositol 1-phosphate + H2O -> L-Inositol + Phosphate  (cytosol)
   Genes: QIY00094.1 or QIY02403.1
2. 1D-myo-Inositol 4-phosphate phosphohydrolase, EC 3.1.3.25
   Inositol 4-phosphate + H2O -> Phosphate + L-Inositol  (cytosol)
   Genes: QIY00094.1 or QIY02403.1

Cyanoamino acid metabolism
1. (5-Glutamyl)-peptide:amino-acid 5-glutamyltransferase, EC 2.3.2.2
   L-3-Cyanoalanine + L-Glutamate <-> gamma-Glutamyl-beta-cyanoalanine + H2O  (cytosol)
   Genes: QIY03095.1 or QIY00140.1 or QIY01733.1 or QIX99981.1 or QIX98871.1 or QIY03182.1

Phosphonate and phosphinate metabolism
1. 2-Phosphonoacetaldehyde phosphonohydrolase, EC 3.11.1.1
   Phosphonoacetaldehyde + H2O -> Phosphate + H+ + Acetaldehyde  (cytosol)
   Genes: QIX99389.1
2. Phosphonoacetate phosphonohydrolase, EC 3.11.1.2
   Fosfonet + H2O -> Phosphate + Acetate  (cytosol)
   Genes: QIY01760.1

L-lysine biosynthesis I
1. L-Aspartate-4-semialdehyde hydro-lyase (adding pyruvate and cyclizing), EC 4.2.1.52
   L-Aspartate4-semialdehyde + Pyruvate -> Dihydrodipicolinate + 2 H2O + H+  (cytosol)
   Genes: QIY02389.1

catechol degradation to beta-ketoadipate
1. 2,5-Dihydro-5-oxofuran-2-acetate lyase (decyclizing), EC 5.5.1.1
   Muconolactone <-> cis,cis-Muconate + H+  (cytosol)
   Genes: QIX98713.1
2. 5-oxo-2,5-dihydrofuran-2-acetate delta3-delat2-isomerase, EC 5.3.3.4
   Muconolactone <-> 3-oxoadipate-enol-lactone  (cytosol)
   Genes: QIY01272.1

Carbon fixation pathways in prokaryotes
1. propanoyl-CoA:NADP+ 2-oxidoreductase, EC 1.3.1.-, 1.3.1.84
   Acrylyl-CoA + NADPH <-> NADP + Propionyl-CoA  (cytosol)
   Genes: QIY00685.1 or QIY01320.1 or QIY00641.1
2. Succinate:(acceptor) oxidoreductase, EC 1.3.99.1
   Fumarate + FADH2 -> FAD + Succinate + H+  (cytosol)
   Genes: QIY01387.1 or QIX99602.1 or QIX99603.1 or QIY02334.1

superoxide radicals degradation
1. Superoxide:superoxide oxidoreductase, EC 1.15.1.1
   O2 + H2O2 -> 2 O2- + 2 H+  (cytosol)
   Genes: QIX99281.1 or QIY01620.1 or QIY02557.1

C5-Branched dibasic acid metabolism
1. L-threo-3-Methylaspartate ammonia-lyase, EC 4.3.1.2
   L-threo-3-Methylaspartate <-> Mesaconate + NH3  (cytosol)
   Genes: QIX99787.1

Butirosin and neomycin biosynthesis
1. FMNH2:NADP+ oxidoreductase, EC 1.5.1.-, 1.5.1.29, 1.5.1.38
   NADPH + FMN + 2 H+ -> FMNH2 + NADP  (cytosol)
   Genes: QIY01460.1

Nitrogen metabolism
1. carbonate hydro-lyase (carbon-dioxide-forming), EC 4.2.1.1
   H+ + H2CO3 <-> H2O + CO2  (cytosol)
   Genes: QIY02212.1 or QIY01266.1
2. carbamate hydro-lyase, EC 3.5.1.110, 4.2.1.104
   Carbamate + 2 H+ -> CO2 + NH3  (cytosol)

Galactose metabolism
1. UDPglucose 4-epimerase, EC 5.1.3.2
   UDP-glucose <-> UDP-galactose  (cytosol)
   Genes: QIY00993.1 or QIX99895.1
2. Protein-N(pai)-phosphohistidine:sugar N(pai)-phosphotransferase, EC 2.7.1.69
   Dulcose + Protein N-pros-phosphohistidine <-> Protein histidine + Galactitol 1-phosphate  (cytosol)
   Genes: QIX99150.1

Aminoacyl-tRNA biosynthesis
1. L-Proline:tRNA(Pro) ligase (AMP-forming), EC 6.1.1.15
   tRNA(Pro) + ATP + L-Proline -> L-Prolyl-tRNA(Pro) + PPi + AMP + 2 H+  (cytosol)
   Genes: QIY00148.1

rubber biosynthesis
1. Farnesyl diphosphate:Isopentenyl diphosphate farnesyl cistransferase, EC 2.5.1.-
   Isopentenyldiphosphate + Farnesyldiphosphate -> trans,trans,cis-Geranylgeranyl diphosphate + PPi + H+  (cytosol)
   Genes: QIX98781.1

Fructose and mannose metabolism
1. D-Fructose 1-phosphate D-glyceraldehyde-3-phosphate-lyase, EC 4.1.2.13
   D-fructose-1-phosphate <-> D-Glyceraldehyde + Glycerone-phosphate  (cytosol)
   Genes: QIY02147.1
2. D-Mannose 6-phosphate 1,6-phosphomutase, EC 5.4.2.8
   D-mannose-6-phosphate <-> D-Mannose1-phosphate  (cytosol)
   Genes: QIY01654.1 or QIY02471.1

glycerol degradation V
1. Phosphoenolpyruvate:glycerone phosphotransferase, EC 2.7.1.121
   Glycerone + Phosphoenolpyruvate <-> Pyruvate + Glycerone-phosphate  (cytosol)
   Genes: QIX99149.1

D-Glutamine and D-glutamate metabolism
1. UDP-N-acetylmuramate:L-alanine ligase (ADP-forming), EC 6.3.2.8
   ATP + L-Alanine + UDP-MurNAc -> UDP-N-acetylmuramoyl-L-alanine + ADP + Phosphate + H+  (cytosol)
   Genes: QIY00116.1
2. UDP-N-acetylmuramoyl-L-alanine:D-glutamate ligase(ADP-forming), EC 6.3.2.9
   ATP + D-Glutamate + UDP-N-acetylmuramoyl-L-alanine -> ADP + Phosphate + H+ + UDP-N-acetylmuramoyl-L-alanyl-D-glutamate  (cytosol)
   Genes: QIY00119.1

formaldehyde oxidation II (glutathione-dependent)
1. S-(hydroxymethyl)glutathione:NADP+ oxidoreductase, EC 1.1.1.284
   NADP + S-(Hydroxymethyl)glutathione <-> NADPH + H+ + S-Formylglutathione  (cytosol)
   Genes: QIY00719.1

ATP biosynthesis
1. F(1)-ATPase, EC 3.6.3.14, 7.1.2.2
   ADP [cytosol] + Phosphate [cytosol] + 4 H+ [extracellular space] <-> H2O [cytosol] + ATP [cytosol] + 3 H+ [cytosol]
   Genes: QIY00511.1 or (QIY00508.1 and QIY00505.1 and QIY03106.1 and QIY00506.1 and QIY00504.1 and QIY00507.1) or QIY00509.1 or QIY00510.1

Geraniol degradation
1. 3-hydroxy-3-(4-methylpent-3-en-1-yl)glutaryl-CoA acetate-lyase (7-methyl-3-oxooct-6-enoyl-CoA-forming), EC 4.1.3.26, 4.1.3.4
   3-Hydroxy-3-(4-methylpent-3-en-1-yl)glutaryl-CoA <-> 7-Methyl-3-oxo-6-octenoyl-CoA + Acetate  (cytosol)
   Genes: QIY01103.1

adenosylcobalamin biosynthesis II (aerobic)
1. S-adenosyl-L-methionine:uroporphyrinogen-III C-methyltransferase, EC 2.1.1.107
   S-Adenosyl-L-methionine + UroporphyrinogenIII <-> Precorrin 1 + S-Adenosyl-homocysteine + H+  (cytosol)
   Genes: QIY02107.1
2. S-adenosyl-L-methionine:precorrin-1 C-methyltransferase, EC 2.1.1.107
   S-Adenosyl-L-methionine + Precorrin 1 <-> S-Adenosyl-homocysteine + Precorrin 2  (cytosol)
   Genes: QIY02107.1

Butanoate metabolism
1. (R)-Malate:NAD+ oxidoreductase (decarboxylating), EC 1.1.1.83
   D-Malate + NAD -> NADH + CO2 + Pyruvate  (cytosol)
   Genes: QIY00442.1 or QIX99403.1
2. Acetoacetate:CoA ligase (AMP-forming), EC 6.2.1.16
   ATP + CoA + Acetoacetate -> PPi + AMP + H+ + Acetoacetyl-CoA  (cytosol)
   Genes: QIY01402.1 or QIY00164.1 or QIY01202.1 or QIX99530.1 or QIY00595.1 or QIY02461.1 or QIY01864.1 or QIX99079.1 or QIY01471.1 or QIY02555.1 or QIY01957.1 or QIY01752.1 or QIY01093.1 or QIY00567.1 or QIY01425.1 or QIY01384.1 or QIY03126.1 or QIX99969.1 or QIY00095.1

superpathway of methylglyoxal degradation
1. D-lactate dehydrogenase, EC 1.1.-.-, 1.1.2.4, 1.1.5.-
   D-Lactate + Ubiquinone-8 -> Pyruvate + Ubiquinol-8  (cytosol)
   Genes: QIY00677.1

aerobic respiration I (cytochrome c)
1. dihydronicotinamide adenine dinucleotide-coenzyme Q reductase, EC 1.6.5.2, 1.6.5.3, 1.6.5.9
   NADH + H+ + Ubiquinone-8 -> NAD + Ubiquinol-8  (cytosol)
   Genes: QIY01714.1 or QIX99396.1
2. fumarate reductase complex (i.e. FRD, involved in anaerobic respiration, repressed in aerobic respiration), EC 1.3.5.1, 1.3.99.1
   Succinate + Ubiquinone-8 <-> Fumarate + Ubiquinol-8  (cytosol)
   Genes: QIY02334.1 or (QIY01387.1 and QIX99602.1 and QIX99603.1) or QIY02334.1 or QIX99600.1 or QIX99601.1

Ascorbate and aldarate metabolism
1. 5-Dehydro-4-deoxy-D-glucarate tartronate-semialdehyde-lyase, EC 4.1.2.20
   5-Dehydro-4-deoxy-D-glucarate <-> Pyruvate + Tartronate semialdehyde  (cytosol)
   Genes: QIX99293.1
2. rxn02346, EC 4.1.2.20
   Pyruvate + Tartronate semialdehyde <-> 2-Dehydro-3-deoxy-D-glucarate  (cytosol)
   Genes: QIX99293.1

ophiobolin F biosynthesis
1. geranylgeranyl-diphosphate:isopentenyl-diphosphate transtransferase, EC 2.5.1.81
   Isopentenyldiphosphate + Geranylgeranyl diphosphate -> pendp + PPi + H+  (cytosol)
   Genes: QIY01176.1

enterobacterial common antigen biosynthesis
1. UDP-N-acetyl-D-glucosamine:undecaprenyl-phosphate N-acetyl-D-glucosamine phosphotransferase, EC 2.7.8.33
   UDP-N-acetylglucosamine + Undecaprenylphosphate <-> Undecaprenyl diphospho N-acetyl-glucosamine + UMP  (cytosol)
   Genes: QIY01644.1

Selenocompound metabolism
1. ATP:selenide, water phosphotransferase, EC 2.7.9.3
   Selenide + H2O + ATP -> Selenophosphate + Phosphate + AMP + 2 H+  (cytosol)
   Genes: QIY00631.1

long-chain fatty acid activation
1. acyl-coenzyme A ligase, EC 6.2.1.3
   ATP + CoA + ocdca -> PPi + AMP + H+ + strcoa  (cytosol)
   Genes: QIY01402.1 or QIY00164.1 or QIY01202.1 or QIX99530.1 or QIY00595.1 or QIY02461.1 or QIY01864.1 or QIX99079.1 or QIY01471.1 or QIY02555.1 or QIY01957.1 or QIY01752.1 or QIY01093.1 or QIY00567.1 or QIY01425.1 or QIY01384.1 or QIY03126.1 or QIX99969.1 or QIY00095.1
2. acyl-coenzyme A ligase, EC 6.2.1.3
   ATP + CoA + Myristic acid -> PPi + AMP + H+ + Myristoyl-CoA  (cytosol)
   Genes: QIY01402.1 or QIY00164.1 or QIY01202.1 or QIX99530.1 or QIY00595.1 or QIY02461.1 or QIY01864.1 or QIX99079.1 or QIY01471.1 or QIY02555.1 or QIY01957.1 or QIY01752.1 or QIY01093.1 or QIY00567.1 or QIY01425.1 or QIY01384.1 or QIY03126.1 or QIX99969.1 or QIY00095.1

L-valine degradation I
1. isobutyryl-CoA dehydrogenase, EC 1.3.8.-
   FADH2 + Methacrylyl-CoA -> FAD + H+ + Isobutyryl-CoA  (cytosol)
   Genes: QIX98760.1

Caprolactam degradation
1. epsilon-Caprolactone lactonohydrolase, EC 3.1.1.-, 3.1.1.17
   2-Oxepanone + H2O <-> 6-Hydroxyhexanoate + H+  (cytosol)
   Genes: QIY00041.1

Aminobenzoate degradation
1. 4-Nitrophenyl phosphate phosphohydrolase, EC 3.1.3.1, 3.1.3.2, 3.1.3.41
   4-Nitrophenyl phosphate + H2O -> PNP + Phosphate  (cytosol)
   Genes: QIX98874.1

superpathway of histidine, purine, and pyrimidine biosynthesis
1. (S)-dihydroorotate:quinone oxidoreductase, EC 1.3.3.1, 1.3.5.2
   S-Dihydroorotate + Ubiquinone-8 -> Orotate + Ubiquinol-8  (cytosol)
   Genes: QIX99911.1

9-decynoate biosynthesis
1. acyl-[acyl-carrier-protein] synthetase  (n-C10:0), EC 6.2.1.20
   Decanoate + ATP + ACP -> PPi + AMP + H+ + Decanoyl-ACP  (cytosol)
   Genes: QIX99674.1

superpathway of purine nucleotides de novo biosynthesis II
1. glycinamide ribonucleotide transformylase, EC 2.1.2.-
   ATP + Formate + GAR -> ADP + Phosphate + H+ + N-Formyl-GAR  (cytosol)
   Genes: QIY00404.1

beta-alanine biosynthesis II
1. Propanoate:CoA ligase (AMP-forming), EC 6.2.1.1, 6.2.1.17
   ATP + CoA + Propionate -> PPi + AMP + H+ + Propionyl-CoA  (cytosol)
   Genes: QIX99648.1

thiamine diphosphate biosynthesis I (E. coli)
1. thiamin phosphate synthase, EC 2.5.1.3
   (2R,5Z)-4-methyl-5-[2-(phosphonatooxy)ethylidene]-2,5-dihydro-1,3-thiazole-2-carboxylate + 2 H+ + 4-Amino-2-methyl-5-diphosphomethylpyrimidine -> CO2 + PPi + Thiamine phosphate  (cytosol)
   Genes: QIY00311.1

thiazole biosynthesis II (aerobic bacteria)
1. thiazole synthase, EC 2.8.1.10
   2 H2O + H+ + (2R,5Z)-4-methyl-5-[2-(phosphonatooxy)ethylidene]-2,5-dihydro-1,3-thiazole-2-carboxylate + C-terminal Gly-Gly residue -> Iminoglycine + C-terminal Gly-NH-CH(2)-C(O)SH residue + 1-deoxy-D-xylulose5-phosphate  (cytosol)
   Genes: QIY00361.1

bis(guanylyl molybdenum cofactor) biosynthesis
1. rxn41683_c0
   H+ + Molybdopterin + Mo-molybdopterin <-> H2O + bis(molybdenum cofactor)  (cytosol)
   Genes: QIX99185.1
2. rxn44539_c0, EC 2.7.7.77
   bis(molybdenum cofactor) + 2 GTP <-> bis(guanylyl molybdopterin) cofactor + 2 PPi  (cytosol)
   Genes: QIX99185.1

cytidylyl molybdenum cofactor biosynthesis
1. molybdenum cofactor cytidylyltransferase, EC 2.7.7.76
   CTP + Mo-molybdopterin <-> MCD + PPi  (cytosol)
   Genes: QIY01130.1

prenylated FMNH2 biosynthesis
1. rxn46694_c0, EC 2.5.1.129
   DMAP + FMNH2 <-> 3,3,4,5-tetramethyl-7-[(2S,3S,4R)-2,3,4-trihydroxy-5-(phosphonatooxy)pentyl]-2,3-dihydro-1H,7H-naphtho[1,8-fg]pteridine-9,11(8H,10H)-dione + Phosphate  (cytosol)
   Genes: QIY01247.1

biotin biosynthesis II
1. L-lysine:8-amino-7-oxononanoate aminotransferase, EC 2.6.1.105
   L-Lysine + 8-Amino-7-oxononanoate <-> Allysine + 7-8-Diaminononanoate  (cytosol)
   Genes: QIY02580.1

guanylyl molybdenum cofactor biosynthesis
1. MobA, EC 2.7.7.77
   GTP + Mo-molybdopterin <-> MGD + PPi  (cytosol)
   Genes: QIX99185.1

pyruvate fermentation to acetate and lactate I
1. pyruvate:NAD+ 2-oxidoreductase (CoA-acetylating), EC 1.2.1.-, 1.2.1.M10, 1.2.4.1
   NAD + CoA + Pyruvate -> NADH + CO2 + Acetyl-CoA  (cytosol)
   Genes: QIX98852.1 or QIX99594.1 or QIX98850.1 or QIX98851.1 or QIY00589.1 or QIY02889.1

bis(tungstenpterin) cofactor biosynthesis
1. tungstate transport via ABC system (periplasm), EC 7.3.2.g
   tungstate [extracellular space] + H2O [cytosol] + ATP [cytosol] -> tungstate [cytosol] + ADP [cytosol] + Phosphate [cytosol] + H+ [cytosol]
   Genes: QIX99171.1 or QIX99172.1 or QIX99173.1

arsenic detoxification (yeast)
1. arsenite:proton antiport
   Arsenite [cytosol] + H+ [extracellular space] <-> Arsenite [extracellular space] + H+ [cytosol]
   Genes: QIY01932.1

superpathway of carotenoid biosynthesis in plants
1. zeta-carotene desaturase
   (9Z,7'Z,9'Z)-7,8-dihydro-psi,psi-carotene + Ubiquinone-8 <-> 7,9,7',9'-Tetra-cis-lycopene + Ubiquinol-8  (cytosol)
   Genes: QIY02638.1

methylerythritol phosphate pathway I
1. rxn43581_c0, EC 1.17.7.3
   Oxidized-flavodoxins + H2O + 1-Hydroxy-2-methyl-2-butenyl 4-diphosphate <-> Reduced-flavodoxins + 2 H+ + 2-C-methyl-D-erythritol2-4-cyclodiphosphate  (cytosol)
   Genes: QIY02734.1

lipoate biosynthesis and incorporation III (Bacillus)
1. octanoyl:GcvH transferase, EC 2.3.1.181
   Gcv-H + Octanoyl-ACP <-> N(6)-octanoyl-L-lysine residue + H+ + ACP  (cytosol)
   Genes: QIY01037.1

pyoverdine I biosynthesis
1. rxn42682_c0, EC 1.14.13.195
   NADPH + O2 + Ornithine <-> (2S)-2-azaniumyl-5-(hydroxyamino)pentanoate + H2O + NADP  (cytosol)
   Genes: QIX99810.1

L-lysine degradation VII
1. RXN-8243
   H2O2 + 2-Oxo-6-aminocaproate -> 5-Aminopentanoate + H2O + CO2  (cytosol)

pyridoxal 5'-phosphate biosynthesis II
1. pyridoxal 5'-phosphate synthase (glutamine hydrolyzing), EC 4.3.3.6
   L-Glutamine + ribose-5-phosphate + Glyceraldehyde3-phosphate -> 3 H2O + Phosphate + Pyridoxal phosphate + L-Glutamate + H+  (cytosol)

superpathway of fatty acid biosynthesis II (plant)
1. acetoacetyl-[acyl-carrier protein] reductase, EC 1.1.1.100
   NADPH + H+ + Acetoacetyl-ACP -> Beta-3-hydroxybutyryl-ACPs + NADP  (cytosol)

fatty acid elongation -- saturated
1. beta-hydroxybutyryl acyl carrier protein dehydrase, EC 4.2.1.58
   Beta-3-hydroxybutyryl-ACPs -> Crotonyl-ACPs + H2O  (cytosol)

palmitate biosynthesis I (animals and fungi)
1. Crotonyl-[acyl-carrier protein] reductase (NADP), EC 1.3.1.39
   NADPH + H+ + Crotonyl-ACPs -> NADP + Butyryl-ACP  (cytosol)

L-histidine degradation V
1. rxn45106_c0, EC 2.6.1.58
   Pyruvate + L-Histidine -> L-Alanine  (cytosol)

superpathway of pentose and pentitol degradation
1. rxn41185_c0, EC 1.2.99.-
   Glycolaldehyde + an oxidized electron carrier -> H+ + Glycolate + A(H2)  (cytosol)

glycogen degradation I
1. maltodextrin phosphorylase, EC 2.4.1.1
   Phosphate + Maltotetraose -> Glucose-1-phosphate + Amylotriose  (cytosol)